One subsystem of Gut microbiome atlas model msp_0955, a genome-scale metabolic model of [Firmicutes] bacterium CAG:345 (metagenomic species pangenome msp_0955): 8 reactions.
The model file names no subsystems; reactions are grouped by the subsystem or pathway that their identifiers have in BiGG, VMH, KEGG or MetaCyc, so a group may be only a fragment of its pathway.

reaction | equation | compartment | EC | gene rule | PMID
UTP:alpha-D-glucose-1-phosphate uridylyltransferase | UTP + Glucose-1-phosphate ⇌ PPi + UDP-glucose | cytosol | 2.7.7.9 | - | -
D-xylose:NADP+ 1-oxidoreductase | NADP + Xylose ⇌ NADPH + H+ + D-Xylonolactone | cytosol | 1.1.1.179 | - | -
2-Dehydro-3-deoxy-D-gluconate:NAD+ 5-oxidoreductase | NADH + H+ + 2,5-Diketo-3-deoxy-D-gluconate → NAD + 2-keto-3-deoxygluconate | cytosol | 1.1.1.125, 1.1.1.127 | - | -
D-Altronate:NAD+ 3-oxidoreductase | NAD + D-Altronate ⇌ NADH + H+ + D-Tagaturonate | cytosol | 1.1.1.58 | - | -
CTP:D-ribitol-5-phosphate cytidylyltransferase | CTP + Ribitol 5-phosphate ⇌ PPi + CDP-ribitol | cytosol | 2.7.7.40 | - | -
L-ribulose-5-phosphate 4-epimerase | L-ribulose-5-phosphate ⇌ D-Xylulose5-phosphate | cytosol | 5.1.3.4 | - | -
rxn05122 | H2O + Digalacturonate → 2 D-Galacturonate | cytosol | 3.2.1.67 | - | -
beta-D-Glucuronoside glucuronosohydrolase | H2O + Glucuronide → Alcohol + Glucuronate | cytosol | 3.2.1.31 | - | -

Subsystem: Pentose and glucuronate interconversions